A KEGG organism pathway
Organism: Capnocytophaga sp. FDAARGOS_737 (Prokaryotes > Bacteria > Bacteroidota > Capnocytophaga)
Derived from the reference map by orthology, which does not show that the pathway is active here.
Only part of this genome's gene assignments is listed here.

## Reaction sequence 1
Step 1: D-Fructose 6-phosphate + D-Glyceraldehyde 3-phosphate <=> D-Erythrose 4-phosphate + D-Xylulose 5-phosphate (R01067, EC 2.2.1.1). Catalysed by transketolase: FOC45_03445, FOC45_05010.
Step 2: D-Erythrose 4-phosphate + D-Fructose 6-phosphate <=> Sedoheptulose 7-phosphate + D-Glyceraldehyde 3-phosphate. Sedoheptulose 7-phosphate + D-Glyceraldehyde 3-phosphate <=> D-Erythrose 4-phosphate + D-Fructose 6-phosphate (R08575, EC 2.2.1.2). Catalysed by transaldolase: fsa (FOC45_10400).
Step 3: Sedoheptulose 7-phosphate + D-Glyceraldehyde 3-phosphate <=> D-Ribose 5-phosphate + D-Xylulose 5-phosphate (R01641, EC 2.2.1.1). Catalysed by transketolase: FOC45_03445, FOC45_05010.
Step 4: D-Xylulose 5-phosphate <=> D-Ribulose 5-phosphate. D-Ribulose 5-phosphate <=> D-Xylulose 5-phosphate (R01529, EC 5.1.3.1). Catalysed by ribulose-phosphate 3-epimerase: FOC45_01875.
Step 5: D-Ribulose 5-phosphate <=> D-Ribose 5-phosphate. D-Ribose 5-phosphate <=> D-Ribulose 5-phosphate (R01056, EC 5.3.1.6). Catalysed by ribose 5-phosphate isomerase B: rpiB (FOC45_11860).

## Reaction sequence 2
Step 1: Acetyl-CoA <=> Acetyl phosphate. Acetyl-CoA + Orthophosphate <=> CoA + Acetyl phosphate (R00230, EC 2.3.1.8). Catalysed by phosphate acetyltransferase: FOC45_06135.
Step 2: Acetyl phosphate <=> Acetate. ATP + Acetate <=> ADP + Acetyl phosphate (R00315, EC 2.7.2.1). Catalysed by acetate kinase: FOC45_06140.

## Reaction sequence 3 (genes listed for only part of it)
Step 1: CO2 + D-Ribulose 1,5-bisphosphate <=> 3-Phospho-D-glycerate. Reaction R00024.
Step 2: 3-Phospho-D-glycerate <=> 3-Phospho-D-glyceroyl phosphate. ATP + 3-Phospho-D-glycerate <=> ADP + 3-Phospho-D-glyceroyl phosphate (R01512, EC 2.7.2.3). Catalysed by phosphoglycerate kinase: pgk (FOC45_01305).
Step 3: 3-Phospho-D-glyceroyl phosphate <=> D-Glyceraldehyde 3-phosphate. D-Glyceraldehyde 3-phosphate + Orthophosphate + NAD+ <=> 3-Phospho-D-glyceroyl phosphate + NADH + H+ (R01061, EC 1.2.1.12). Catalysed by glyceraldehyde 3-phosphate dehydrogenase (phosphorylating): gap (FOC45_08245).
Step 4: D-Glyceraldehyde 3-phosphate <=> Glycerone phosphate (R01015, EC 5.3.1.1). Catalysed by triosephosphate isomerase (TIM): FOC45_04010.
Step 5: D-Glyceraldehyde 3-phosphate + Glycerone phosphate <=> D-Fructose 1,6-bisphosphate. D-Fructose 1,6-bisphosphate <=> Glycerone phosphate + D-Glyceraldehyde 3-phosphate (R01068, EC 4.1.2.13). Catalysed by fructose-bisphosphate aldolase, class I: FOC45_00615; fructose-bisphosphate aldolase, class II: fbaA (FOC45_06130).
Step 6: D-Fructose 1,6-bisphosphate <=> D-Fructose 6-phosphate. D-Fructose 1,6-bisphosphate + H2O <=> D-Fructose 6-phosphate + Orthophosphate (R00762, EC 3.1.3.11). Catalysed by fructose-1,6-bisphosphatase I: FOC45_10925.
Step 7: D-Fructose 6-phosphate + D-Glyceraldehyde 3-phosphate <=> D-Erythrose 4-phosphate + D-Xylulose 5-phosphate. Reaction R01067 (FOC45_03445, FOC45_05010), as in step 1 of reaction sequence 1.
Step 8: D-Erythrose 4-phosphate + Glycerone phosphate <=> Sedoheptulose 1,7-bisphosphate. Sedoheptulose 1,7-bisphosphate <=> Glycerone phosphate + D-Erythrose 4-phosphate (R01829, EC 4.1.2.13). Catalysed by fructose-bisphosphate aldolase, class I: FOC45_00615; fructose-bisphosphate aldolase, class II: fbaA.
Step 9: From the product of step 7: D-Erythrose 4-phosphate + D-Fructose 6-phosphate <=> Sedoheptulose 7-phosphate + D-Glyceraldehyde 3-phosphate. Reaction R08575 (fsa), as in step 2 of reaction sequence 1.
Step 10: From the product of step 8: Sedoheptulose 1,7-bisphosphate <=> Sedoheptulose 7-phosphate. Reaction R01845.
Step 11: Sedoheptulose 7-phosphate + D-Glyceraldehyde 3-phosphate <=> D-Ribose 5-phosphate + D-Xylulose 5-phosphate. Reaction R01641 (FOC45_03445, FOC45_05010), as in step 3 of reaction sequence 1.
Step 12: D-Ribose 5-phosphate <=> D-Ribulose 5-phosphate. Reaction R01056 (rpiB), as in step 5 of reaction sequence 1.
Step 13: From the product of step 11: D-Xylulose 5-phosphate <=> D-Ribulose 5-phosphate. Reaction R01529 (FOC45_01875), as in step 4 of reaction sequence 1.
Step 14: D-Ribulose 5-phosphate <=> D-Ribulose 1,5-bisphosphate. Reaction R01523.

## Reaction sequence 4 (genes listed for only part of it)
Step 1: beta-D-Glucose 6-phosphate <=> D-Glucono-1,5-lactone 6-phosphate. Reaction R02736 or R10907.
Step 2: D-Glucono-1,5-lactone 6-phosphate <=> 6-Phospho-D-gluconate. D-Glucono-1,5-lactone 6-phosphate + H2O <=> 6-Phospho-D-gluconate (R02035, EC 3.1.1.31). Catalysed by 6-phosphogluconolactonase: FOC45_01455.
Step 3: 6-Phospho-D-gluconate <=> D-Ribulose 5-phosphate. Reaction R01528 or R10221.
Step 4: D-Ribulose 5-phosphate <=> D-Xylulose 5-phosphate. Reaction R01529 (FOC45_01875), as in step 4 of reaction sequence 1.
Step 5: From the product of step 3: D-Ribulose 5-phosphate <=> D-Ribose 5-phosphate. Reaction R01056 (rpiB), as in step 5 of reaction sequence 1.
Step 6: D-Ribose 5-phosphate + D-Xylulose 5-phosphate <=> Sedoheptulose 7-phosphate + D-Glyceraldehyde 3-phosphate. Reaction R01641 (FOC45_03445, FOC45_05010), as in step 3 of reaction sequence 1.
Step 7: Sedoheptulose 7-phosphate + D-Glyceraldehyde 3-phosphate <=> D-Erythrose 4-phosphate + D-Fructose 6-phosphate. Reaction R08575 (fsa), as in step 2 of reaction sequence 1.
Step 8: D-Erythrose 4-phosphate + D-Xylulose 5-phosphate <=> D-Fructose 6-phosphate + D-Glyceraldehyde 3-phosphate. Reaction R01067 (FOC45_03445, FOC45_05010), as in step 1 of reaction sequence 1.
Step 9: D-Fructose 6-phosphate <=> alpha-D-Glucose 6-phosphate. alpha-D-Glucose 6-phosphate <=> D-Fructose 6-phosphate (R13199, EC 5.3.1.9). Catalysed by glucose-6-phosphate isomerase: FOC45_11885.
Step 10: alpha-D-Glucose 6-phosphate <=> beta-D-Glucose 6-phosphate (R02739, EC 5.3.1.9). Catalysed by glucose-6-phosphate isomerase: FOC45_11885.

## Further reactions
* Acetyl-CoA <=> Malonyl-CoA. ATP + Acetyl-CoA + HCO3- <=> ADP + Orthophosphate + Malonyl-CoA (R00742, EC 6.4.1.2). Catalysed by acetyl-CoA carboxylase, biotin carboxylase subunit: accC (FOC45_02485); acetyl-CoA carboxylase carboxyl transferase subunit alpha: FOC45_02735; acetyl-CoA carboxylase carboxyl transferase subunit beta: FOC45_10435; acetyl-CoA carboxylase biotin carboxyl carrier protein: accB (FOC45_02480).
* (R)-Methylmalonyl-CoA <=> Succinyl-CoA (R00833, EC 5.4.99.2). Catalysed by methylmalonyl-CoA mutase: FOC45_05095.
* Succinate <=> Fumarate. Quinone + Succinate <=> Hydroquinone + Fumarate (R02164, EC 1.3.5.1). Catalysed by succinate dehydrogenase flavoprotein subunit: sdhA (FOC45_08675); succinate dehydrogenase iron-sulfur subunit: FOC45_08670; succinate dehydrogenase cytochrome b subunit: FOC45_08680.
* Fumarate <=> (S)-Malate. (S)-Malate <=> Fumarate + H2O (R01082, EC 4.2.1.2). Catalysed by fumarate hydratase, class II: fumC (FOC45_07265).
* Oxaloacetate <=> (S)-Malate. (S)-Malate + NAD+ <=> Oxaloacetate + NADH + H+ (R00342, EC 1.1.1.37). Catalysed by malate dehydrogenase: FOC45_07995.
* Succinate <=> Succinyl-CoA. ATP + Succinate + CoA <=> ADP + Orthophosphate + Succinyl-CoA (R00405, EC 6.2.1.5). Catalysed by succinyl-CoA synthetase alpha subunit: sucD (FOC45_07240); succinyl-CoA synthetase beta subunit: sucC (FOC45_02120).
* 2-Oxoglutarate <=> Isocitrate. Isocitrate + NADP+ <=> 2-Oxoglutarate + CO2 + NADPH + H+ (R00267, EC 1.1.1.42). Catalysed by isocitrate dehydrogenase: FOC45_03460.
* Isocitrate <=> cis-Aconitate. Isocitrate <=> cis-Aconitate + H2O (R01900, EC 4.2.1.3). Catalysed by aconitate hydratase: FOC45_03455.
* cis-Aconitate <=> Citrate. Citrate <=> cis-Aconitate + H2O (R01325, EC 4.2.1.3). Catalysed by aconitate hydratase: FOC45_03455.
* Oxaloacetate + Acetyl-CoA <=> Citrate. Citrate + CoA <=> Acetyl-CoA + H2O + Oxaloacetate (R00351, EC 2.3.3.1). Catalysed by citrate synthase: FOC45_03465.
* Isocitrate <=> Oxalosuccinate. Isocitrate + NADP+ <=> Oxalosuccinate + NADPH + H+ (R01899, EC 1.1.1.42). Catalysed by isocitrate dehydrogenase: FOC45_03460.
* Oxalosuccinate <=> 2-Oxoglutarate. Oxalosuccinate <=> 2-Oxoglutarate + CO2 (R00268, EC 1.1.1.42). Catalysed by isocitrate dehydrogenase: FOC45_03460.
* 2-Oxoglutarate <=> L-Glutamate. L-Glutamate + NADP+ + H2O <=> 2-Oxoglutarate + Ammonia + NADPH + H+ (R00248, EC 1.4.1.4). Catalysed by glutamate dehydrogenase (NADP+): FOC45_00515.
* Glycine <=> L-Serine. 5,10-Methylenetetrahydrofolate + Glycine + H2O <=> Tetrahydrofolate + L-Serine (R00945, EC 2.1.2.1). Catalysed by glycine hydroxymethyltransferase: FOC45_08295.
* Hydroxypyruvate <=> D-Glycerate. D-Glycerate + NAD+ <=> Hydroxypyruvate + NADH + H+ (R01388, EC 1.1.1.29). Catalysed by glycerate dehydrogenase: FOC45_03095.
* 2-Phospho-D-glycerate <=> Phosphoenolpyruvate. 2-Phospho-D-glycerate <=> Phosphoenolpyruvate + H2O (R00658, EC 4.2.1.11). Catalysed by enolase 1/2/3: FOC45_02190.
* Phenylacetic acid <=> Phenylacetyl-CoA. ATP + Phenylacetic acid + CoA <=> AMP + Diphosphate + Phenylacetyl-CoA (R02539, EC 6.2.1.30). Catalysed by phenylacetate-CoA ligase: FOC45_03070.
* Coenzyme M 7-mercaptoheptanoylthreonine-phosphate heterodisulfide <=> Coenzyme B + Coenzyme M. Coenzyme M 7-mercaptoheptanoylthreonine-phosphate heterodisulfide + Dihydromethanophenazine <=> Coenzyme B + Coenzyme M + Methanophenazine (R04540, EC 1.8.98.1). Catalysed by heterodisulfide reductase subunit D: FOC45_10365.
* Formate + Tetrahydrofolate <=> 10-Formyltetrahydrofolate. Tetrahydrofolate + Formate + ATP <=> ADP + Orthophosphate + 10-Formyltetrahydrofolate (R00943, EC 6.3.4.3). Catalysed by formate--tetrahydrofolate ligase: FOC45_01460.
* 10-Formyltetrahydrofolate <=> 5,10-Methenyltetrahydrofolate. 5,10-Methenyltetrahydrofolate + H2O <=> 10-Formyltetrahydrofolate + H+ (R01655, EC 3.5.4.9). Catalysed by methylenetetrahydrofolate dehydrogenase (NADP+) / methenyltetrahydrofolate cyclohydrolase: folD (FOC45_04015).
* 5,10-Methenyltetrahydrofolate <=> 5,10-Methylenetetrahydrofolate. 5,10-Methylenetetrahydrofolate + NADP+ <=> 5,10-Methenyltetrahydrofolate + NADPH (R01220, EC 1.5.1.5). Catalysed by methylenetetrahydrofolate dehydrogenase (NADP+) / methenyltetrahydrofolate cyclohydrolase: folD.
* 5,10-Methylenetetrahydrofolate <=> 5-Methyltetrahydrofolate. 5-Methyltetrahydrofolate + NAD+ <=> 5,10-Methylenetetrahydrofolate + NADH + H+ (R07168, EC 1.5.1.54). Catalysed by methylenetetrahydrofolate reductase (NADH): metF (FOC45_09415).
* (2R)-3-Sulfolactate <=> 3-Sulfopyruvate. (2R)-3-Sulfolactate + NAD+ <=> 3-Sulfopyruvate + NADH + H+ (R07136, EC 1.1.1.37). Catalysed by malate dehydrogenase: FOC45_07995.
* L-Aspartate <=> 4-Phospho-L-aspartate. ATP + L-Aspartate <=> ADP + 4-Phospho-L-aspartate (R00480, EC 2.7.2.4). Catalysed by aspartate kinase: FOC45_02055; bifunctional aspartokinase / homoserine dehydrogenase 1: thrA (FOC45_09425).
* 4-Phospho-L-aspartate <=> L-Aspartate 4-semialdehyde. L-Aspartate 4-semialdehyde + Orthophosphate + NADP+ <=> 4-Phospho-L-aspartate + NADPH + H+ (R02291, EC 1.2.1.11). Catalysed by aspartate-semialdehyde dehydrogenase: FOC45_06590.
* D-Fructose 6-phosphate <=> D-Fructose 1,6-bisphosphate. ATP + D-Fructose 6-phosphate <=> ADP + D-Fructose 1,6-bisphosphate (R00756, EC 2.7.1.11). Catalysed by 6-phosphofructokinase 1: pfkA (FOC45_08250).
* Oxaloacetate <=> Phosphoenolpyruvate. ATP + Oxaloacetate <=> ADP + Phosphoenolpyruvate + CO2 (R00341, EC 4.1.1.49). Catalysed by phosphoenolpyruvate carboxykinase (ATP): pckA (FOC45_06510).
* (S)-Malate <=> Pyruvate + CO2. (S)-Malate + NADP+ <=> Pyruvate + CO2 + NADPH + H+ (R00216, EC 1.1.1.40). Catalysed by malate dehydrogenase (oxaloacetate-decarboxylating)(NADP+): FOC45_00080.
* Sulfate <=> Adenylyl sulfate. ATP + Sulfate <=> Diphosphate + Adenylyl sulfate (R00529, EC 2.7.7.4). Catalysed by sulfate adenylyltransferase subunit 1: FOC45_02695; sulfate adenylyltransferase subunit 2: cysD (FOC45_00380).
* 3'-Phosphoadenylyl sulfate <=> Sulfite. Thioredoxin + 3'-Phosphoadenylyl sulfate <=> Thioredoxin disulfide + Sulfite + Adenosine 3',5'-bisphosphate (R02021, EC 1.8.4.8). Catalysed by phosphoadenosine phosphosulfate reductase: FOC45_09780.
* Sulfite <=> Hydrogen sulfide. Hydrogen sulfide + 3 NADP+ + 3 H2O <=> Sulfite + 3 NADPH + 3 H+ (R00858, EC 1.8.1.2). Catalysed by sulfite reductase (NADPH) flavoprotein alpha-component: FOC45_00780.
* Nitrite <=> Nitric oxide. Nitric oxide + H2O + Ferricytochrome c <=> Nitrite + Ferrocytochrome c + H+ (R00783, EC 1.7.2.1). Catalysed by nitrite reductase (NO-forming): nirK (FOC45_06355).
* Nitrite <=> Nitric oxide. Nitric oxide + H2O + Oxidized azurin <=> Nitrite + Reduced azurin + H+ (R00785, EC 1.7.2.1). Catalysed by nitrite reductase (NO-forming): nirK.
* Nitrite <=> Ammonia. Ammonia + 2 H2O + 6 Ferricytochrome c <=> Nitrite + 6 Ferrocytochrome c + 6 H+ (R05712, EC 1.7.2.2). Catalysed by nitrite reductase (cytochrome c-552): nrfA (FOC45_00735); cytochrome c nitrite reductase small subunit: nrfH (FOC45_00730).
* Nitric oxide <=> Nitrous oxide. 2 Nitric oxide + 2 Ferrocytochrome c + 2 H+ <=> Nitrous oxide + 2 Ferricytochrome c + H2O (R00294, EC 1.7.2.5). Catalysed by nitric oxide reductase subunit B: FOC45_07820.
* Glycolate <=> Glyoxylate. Glycolate + NAD+ <=> Glyoxylate + NADH + H+ (R00717, EC 1.1.1.29). Catalysed by glycerate dehydrogenase: FOC45_03095.
* Pyruvate <=> Phosphoenolpyruvate. ATP + Pyruvate <=> ADP + Phosphoenolpyruvate (R00200, EC 2.7.1.40). Catalysed by pyruvate kinase: pyk (FOC45_01190).
* Pyruvate <=> Acetyl-CoA. Pyruvate + CoA + NAD+ <=> Acetyl-CoA + CO2 + NADH + H+ (R00209, EC 1.2.1.104). Catalysed by pyruvate dehydrogenase E1 component subunit alpha: pdhA (FOC45_06420); pyruvate dehydrogenase E1 component subunit beta: FOC45_00135; dihydrolipoyl dehydrogenase: lpdA (FOC45_05195), lpdA (FOC45_07765); pyruvate dehydrogenase E2 component (dihydrolipoyllysine-residue acetyltransferase): FOC45_06425.
* 2-Oxoglutarate <=> Succinyl-CoA. 2-Oxoglutarate + CoA + NAD+ <=> Succinyl-CoA + CO2 + NADH + H+ (R08549, EC 1.2.1.105). Catalysed by 2-oxoglutarate dehydrogenase E1 component: FOC45_08425; dihydrolipoyl dehydrogenase: lpdA; 2-oxoglutarate dehydrogenase E2 component (dihydrolipoamide succinyltransferase): FOC45_02505, odhB (FOC45_08415).
* L-Glutamate <=> L-Glutamyl-tRNA(Glu). tRNA(Glu) + L-Glutamate + ATP <=> L-Glutamyl-tRNA(Glu) + Diphosphate + AMP (R05578, EC 6.1.1.17). Catalysed by glutamyl-tRNA synthetase: FOC45_06755.
* L-Glutamyl-tRNA(Glu) <=> (S)-4-Amino-5-oxopentanoate. L-Glutamyl-tRNA(Glu) + NADPH + H+ <=> (S)-4-Amino-5-oxopentanoate + tRNA(Glu) + NADP+ (R04109, EC 1.2.1.70). Catalysed by glutamyl-tRNA reductase: hemA (FOC45_08790).
* (S)-4-Amino-5-oxopentanoate <=> 5-Aminolevulinate. 5-Aminolevulinate <=> (S)-4-Amino-5-oxopentanoate (R02272, EC 5.4.3.8). Catalysed by glutamate-1-semialdehyde 2,1-aminomutase: hemL (FOC45_11580).
* 5-Aminolevulinate <=> Porphobilinogen. 2 5-Aminolevulinate <=> Porphobilinogen + 2 H2O (R00036, EC 4.2.1.24). Catalysed by porphobilinogen synthase: hemB (FOC45_01295).
* Hydroxymethylbilane <=> Uroporphyrinogen III. Hydroxymethylbilane <=> Uroporphyrinogen III + H2O (R03165, EC 4.2.1.75). Catalysed by uroporphyrinogen-III synthase: FOC45_00160, FOC45_01850.
* Uroporphyrinogen III <=> Precorrin 2. 2 S-Adenosyl-L-methionine + Uroporphyrinogen III <=> 2 S-Adenosyl-L-homocysteine + Precorrin 2 (R03194, EC 2.1.1.107). Catalysed by uroporphyrin-III C-methyltransferase: FOC45_05980.
* 3-Phospho-D-glycerate <=> 3-Phosphonooxypyruvate. 3-Phospho-D-glycerate + NAD+ <=> 3-Phosphonooxypyruvate + NADH + H+ (R01513, EC 1.1.1.95). Catalysed by D-3-phosphoglycerate dehydrogenase / 2-oxoglutarate reductase: FOC45_04740, FOC45_08160.
* D-Glyceraldehyde 3-phosphate <=> 3-Phospho-D-glycerate. D-Glyceraldehyde 3-phosphate + NADP+ + H2O <=> 3-Phospho-D-glycerate + NADPH + H+ (R01058, EC 1.2.1.9). Catalysed by glyceraldehyde-3-phosphate dehydrogenase (NADP+): FOC45_09590.
* D-Ribose 5-phosphate <=> 5-Phospho-alpha-D-ribose 1-diphosphate. ATP + D-Ribose 5-phosphate <=> AMP + 5-Phospho-alpha-D-ribose 1-diphosphate (R01049, EC 2.7.6.1). Catalysed by ribose-phosphate pyrophosphokinase: prs (FOC45_06580).
* L-Serine <=> O-Acetyl-L-serine. L-Serine + Acetyl-CoA <=> O-Acetyl-L-serine + CoA (R00586, EC 2.3.1.30). Catalysed by serine O-acetyltransferase: FOC45_06750.
* Hydrogen sulfide + O-Acetyl-L-serine <=> Acetate + L-Cysteine. O-Acetyl-L-serine + Hydrogen sulfide <=> L-Cysteine + Acetate (R00897, EC 2.5.1.47). Catalysed by cysteine synthase: cysK (FOC45_06745).
* L-Serine <=> 5,10-Methylenetetrahydromethanopterin. L-Serine + 5,6,7,8-Tetrahydromethanopterin <=> 5,10-Methylenetetrahydromethanopterin + Glycine + H2O (R09099, EC 2.1.2.1). Catalysed by glycine hydroxymethyltransferase: FOC45_08295.
* 2-Phospho-D-glycerate <=> 3-Phospho-D-glycerate (R01518, EC 5.4.2.11). Catalysed by 2,3-bisphosphoglycerate-dependent phosphoglycerate mutase: gpmA (FOC45_06285).
* alpha-D-Glucose 6-phosphate <=> beta-D-Fructose 6-phosphate (R02740, EC 5.3.1.9). Catalysed by glucose-6-phosphate isomerase: FOC45_11885.
* L-Aspartate 4-semialdehyde <=> (2S,4S)-4-Hydroxy-2,3,4,5-tetrahydrodipicolinate. L-Aspartate 4-semialdehyde + Pyruvate <=> (2S,4S)-4-Hydroxy-2,3,4,5-tetrahydrodipicolinate + H2O (R10147, EC 4.3.3.7). Catalysed by 4-hydroxy-tetrahydrodipicolinate synthase: FOC45_06435.
* 5-Hydroxyisourate <=> 5-Hydroxy-2-oxo-4-ureido-2,5-dihydro-1H-imidazole-5-carboxylate. 5-Hydroxyisourate + H2O <=> 5-Hydroxy-2-oxo-4-ureido-2,5-dihydro-1H-imidazole-5-carboxylate (R06601, EC 3.5.2.17). Catalysed by 5-hydroxyisourate hydrolase: uraH (FOC45_08645).
* Ammonia <=> L-Glutamine. ATP + L-Glutamate + Ammonia <=> ADP + Orthophosphate + L-Glutamine (R00253, EC 6.3.1.2). Catalysed by glutamine synthetase: FOC45_11595.
* 3'-Phosphoadenylyl sulfate <=> Adenylyl sulfate. 3'-Phosphoadenylyl sulfate + H2O <=> Adenylyl sulfate + Orthophosphate (R00508, EC 3.1.3.7). Catalysed by bifunctional oligoribonuclease and PAP phosphatase NrnA: FOC45_06045.
* UDP-glucose <=> UDP-glucuronate. UDP-glucose + H2O + 2 NAD+ <=> UDP-glucuronate + 2 NADH + 2 H+ (R00286, EC 1.1.1.22). Catalysed by UDPglucose 6-dehydrogenase: FOC45_00265.
* (R)-Lactate <=> Pyruvate. (R)-Lactate + NAD+ <=> Pyruvate + NADH + H+ (R00704, EC 1.1.1.28). Catalysed by D-lactate dehydrogenase (quinone): FOC45_07885.
* D-Fructose 1-phosphate <=> Glycerone phosphate. D-Fructose 1-phosphate <=> Glycerone phosphate + D-Glyceraldehyde (R02568, EC 4.1.2.13). Catalysed by fructose-bisphosphate aldolase, class I: FOC45_00615; fructose-bisphosphate aldolase, class II: fbaA.
* D-Glucose 1-phosphate <=> alpha-D-Glucose. D-Glucose 1-phosphate + H2O <=> alpha-D-Glucose + Orthophosphate (R00947, EC 3.1.3.10). Catalysed by glucose-1-phosphatase: FOC45_10880.
* alpha-D-Glucose <=> beta-D-Glucose (R01602, EC 5.1.3.3). Catalysed by aldose 1-epimerase: FOC45_06065, FOC45_08370.
* D-Glucose 1-phosphate <=> alpha-D-Glucose 6-phosphate (R00959, EC 5.4.2.2). Catalysed by phosphoglucomutase: FOC45_03385.
* Pyridoxamine <=> Pyridoxal. Pyridoxamine + H2O + Oxygen <=> Pyridoxal + Ammonia + Hydrogen peroxide (R01710, EC 1.4.3.5). Catalysed by pyridoxamine 5'-phosphate oxidase: pdxH (FOC45_01550).
* Pyridoxine <=> Pyridoxal. Pyridoxine + Oxygen <=> Pyridoxal + Hydrogen peroxide (R01711, EC 1.4.3.5). Catalysed by pyridoxamine 5'-phosphate oxidase: pdxH.
* L-Homoserine <=> L-Aspartate 4-semialdehyde. L-Homoserine + NAD+ <=> L-Aspartate 4-semialdehyde + NADH + H+ (R01773, EC 1.1.1.3). Catalysed by bifunctional aspartokinase / homoserine dehydrogenase 1: thrA.
* L-Homoserine <=> L-Aspartate 4-semialdehyde. L-Homoserine + NADP+ <=> L-Aspartate 4-semialdehyde + NADPH + H+ (R01775, EC 1.1.1.3). Catalysed by bifunctional aspartokinase / homoserine dehydrogenase 1: thrA.
* L-Homoserine <=> O-Succinyl-L-homoserine. Succinyl-CoA + L-Homoserine <=> CoA + O-Succinyl-L-homoserine (R01777, EC 2.3.1.46). Catalysed by homoserine O-acetyltransferase/O-succinyltransferase: FOC45_09430.
* LL-2,6-Diaminoheptanedioate <=> meso-2,6-Diaminoheptanedioate (R02735, EC 5.1.1.7). Catalysed by diaminopimelate epimerase: FOC45_08305.
* meso-2,6-Diaminoheptanedioate <=> L-Lysine. meso-2,6-Diaminoheptanedioate <=> L-Lysine + CO2 (R00451, EC 4.1.1.20). Catalysed by diaminopimelate decarboxylase: lysA (FOC45_08075).
* D-Allose 6-phosphate <=> D-Allulose 6-phosphate (R09030, EC 5.3.1.6). Catalysed by ribose 5-phosphate isomerase B: rpiB.
* O-Phospho-L-serine <=> 3-Phosphonooxypyruvate. O-Phospho-L-serine + 2-Oxoglutarate <=> 3-Phosphonooxypyruvate + L-Glutamate (R04173, EC 2.6.1.52). Catalysed by phosphoserine aminotransferase: serC (FOC45_03100).
* 2,3,4,5-Tetrahydrodipicolinate <=> (2S,4S)-4-Hydroxy-2,3,4,5-tetrahydrodipicolinate. 2,3,4,5-Tetrahydrodipicolinate + NAD+ + H2O <=> (2S,4S)-4-Hydroxy-2,3,4,5-tetrahydrodipicolinate + NADH + H+ (R04198, EC 1.17.1.8). Catalysed by 4-hydroxy-tetrahydrodipicolinate reductase: dapB (FOC45_04075).
* 2,3,4,5-Tetrahydrodipicolinate <=> (2S,4S)-4-Hydroxy-2,3,4,5-tetrahydrodipicolinate. 2,3,4,5-Tetrahydrodipicolinate + NADP+ + H2O <=> (2S,4S)-4-Hydroxy-2,3,4,5-tetrahydrodipicolinate + NADPH + H+ (R04199, EC 1.17.1.8). Catalysed by 4-hydroxy-tetrahydrodipicolinate reductase: dapB.
* 2,3,4,5-Tetrahydrodipicolinate <=> N-Succinyl-2-L-amino-6-oxoheptanedioate. Succinyl-CoA + 2,3,4,5-Tetrahydrodipicolinate + H2O <=> CoA + N-Succinyl-2-L-amino-6-oxoheptanedioate (R04365, EC 2.3.1.117). Catalysed by 2,3,4,5-tetrahydropyridine-2,6-dicarboxylate N-succinyltransferase: FOC45_09485.
* N-Succinyl-LL-2,6-diaminoheptanedioate <=> N-Succinyl-2-L-amino-6-oxoheptanedioate. N-Succinyl-LL-2,6-diaminoheptanedioate + 2-Oxoglutarate <=> N-Succinyl-2-L-amino-6-oxoheptanedioate + L-Glutamate (R04475, EC 2.6.1.17). Catalysed by acetylornithine/N-succinyldiaminopimelate aminotransferase: FOC45_09005.

This pathway is Microbial metabolism in diverse environments - Capnocytophaga sp. FDAARGOS_737.
KEGG pathway capf01120
Class: Pathway map

## Modules complete in this genome
* Pentose phosphate pathway, non-oxidative phase, fructose-6P => ribose-5P (M00007)
* Phosphate acetyltransferase-acetate kinase pathway, acetyl-CoA => acetate (M00579)

## Related pathways
* Glycolysis / Gluconeogenesis; Citrate cycle (TCA cycle); Pentose phosphate pathway; Fructose and mannose metabolism; Purine metabolism; Glycine, serine and threonine metabolism; Lysine biosynthesis; Lysine degradation; Phenylalanine metabolism; Pyruvate metabolism; Glyoxylate and dicarboxylate metabolism; Methane metabolism; Carbon fixation by Calvin cycle; Other carbon fixation pathways; Vitamin B6 metabolism; Nicotinate and nicotinamide metabolism; Nitrogen metabolism; Sulfur metabolism
